model_modified (SysBioChalmers/EnzymeConstrained_humanModels): Drug metabolism (part 2 of 2)
Organism: Homo sapiens
235 reactions and 48 genes.

114. exit of 3-S-hydroxy-pravastatin-tetranor into hepatic vein
   3'-S-hydroxy-pravastatin-tetranor [cytosol] <-> 3'-S-hydroxy-pravastatin-tetranor [extracellular]
   Evidence: PMID 1680649, 11192473, 9804052, 16714062, 18563955

115. efflux of 3-keto-5,6,-dihydroxy-pravastatin into bile
   ATP [cytosol] + H2O [cytosol] + 3-keto-5,6,-dihydroxy-pravastatin [cytosol] -> ADP [cytosol] + H+ [cytosol] + Pi [cytosol] + 3-keto-5,6,-dihydroxy-pravastatin [extracellular]
   Genes: ABCC2 or ABCB11 or ABCG2
   Evidence: PMID 16714062, 17177112

116. exit of 3-keto-5,6,-dihydroxy-pravastatin into hepatic vein
   3-keto-5,6,-dihydroxy-pravastatin [cytosol] <-> 3-keto-5,6,-dihydroxy-pravastatin [extracellular]
   Evidence: PMID 1680649, 11192473, 9804052, 16714062, 18563955

117. oxidation of 3-alpha-iso-pravastatin to 5,6-epoxy-3-alpha-iso-pravastatin in hepatocytes, EC 1.14.13.-
   H+ + NADPH + O2 + 3-alpha-iso-pravastatin -> H2O + NADP+ + 5,6-epoxy-3-alpha-iso-pravastatin  (endoplasmic reticulum)
   Genes: CYP3A4
   Evidence: PMID 9929499, 1680649, 9804052, 11192474

118. efflux of 5,6-epoxy-3-alpha-iso-pravastatin into bile
   ATP [cytosol] + H2O [cytosol] + 5,6-epoxy-3-alpha-iso-pravastatin [cytosol] -> ADP [cytosol] + H+ [cytosol] + Pi [cytosol] + 5,6-epoxy-3-alpha-iso-pravastatin [extracellular]
   Genes: ABCC2 or ABCB11 or ABCG2
   Evidence: PMID 16714062, 17177112

119. exit of 5,6-epoxy-3-alpha-iso-pravastatin into hepatic vein
   5,6-epoxy-3-alpha-iso-pravastatin [cytosol] <-> 5,6-epoxy-3-alpha-iso-pravastatin [extracellular]
   Evidence: PMID 1680649, 11192473, 9804052, 16714062, 18563955

120. conversion of 6-beta-carboxy simvastatin lactone to acid form, EC 3.1.1.2
   H2O + 6'-beta-carboxy-simvastatin-lactone form -> H+ + 6'-beta-carboxy-simvastatin-acid form  (cytosol)
   Genes: PON3
   Evidence: PMID 1976071, 9321523

121. conversion of 6-beta-hydroxy-methyl simvastatin lactone to acid form, EC 3.1.1.2
   H2O + 6'-beta-hydroxy-methyl-simvastatin-lactone form -> H+ + 6'-beta-hydroxy-methyl-simvastatin-acid form  (cytosol)
   Genes: PON3
   Evidence: PMID 1976071, 9321523

122. oxidation of 3-alpha-iso-pravastatin to 7-hydroxy-3-alpha-iso-pravastatin in hepatocytes, EC 1.14.13.-
   H+ + NADPH + O2 + 3-alpha-iso-pravastatin -> H2O + NADP+ + 7-hydroxy-3-alpha-iso-pravastatin  (endoplasmic reticulum)
   Genes: CYP3A4
   Evidence: PMID 9929499, 1680649, 9804052, 11192474

123. efflux of 7-hydroxy-3-alpha-iso-pravastatin into bile
   ATP [cytosol] + H2O [cytosol] + 7-hydroxy-3-alpha-iso-pravastatin [cytosol] -> ADP [cytosol] + H+ [cytosol] + Pi [cytosol] + 7-hydroxy-3-alpha-iso-pravastatin [extracellular]
   Genes: ABCC2 or ABCB11 or ABCG2
   Evidence: PMID 16714062, 17177112

124. exit of 7-hydroxy-3-alpha-iso-pravastatin into hepatic vein
   7-hydroxy-3-alpha-iso-pravastatin [cytosol] <-> 7-hydroxy-3-alpha-iso-pravastatin [extracellular]
   Evidence: PMID 1680649, 11192473, 9804052, 16714062, 18563955

125. uptake of allopurinol by the enterocytes
   H+ [extracellular] + allopurinol [extracellular] -> H+ [cytosol] + allopurinol [cytosol]
   Genes: SLC28A3
   Evidence: PMID 17655371

126. oxidation of allopurinol to oxypurinol in hepatocytes, EC 1.17.3.2, 1.2.3.1
   H2O + O2 + allopurinol -> H2O2 + oxypurinol  (cytosol)
   Genes: AOX1 or XDH
   Evidence: PMID 17655371

127. uptake of oxypurinol by hepatocytes
   oxypurinol [extracellular] <-> oxypurinol [cytosol]
   Genes: SLC22A7
   Evidence: PMID 17655371

128. uptake of allopurinol by the hepatocytes
   allopurinol [extracellular] <-> allopurinol [cytosol]
   Genes: SLC22A7
   Evidence: PMID 17655371

129. uptake of allopurinol by the enterocytes
   Na+ [extracellular] + allopurinol [extracellular] -> Na+ [cytosol] + allopurinol [cytosol]
   Genes: SLC28A2 or SLC28A1 or SLC28A3
   Evidence: PMID 14625347, 17722647

130. exit of cerivastatin-M1 into hepatic vein
   cerivastatin-M1 [cytosol] <-> cerivastatin-M1 [extracellular]
   Evidence: PMID 10976657

131. efflux of cerivastatin-M1 into bile
   ATP [cytosol] + H2O [cytosol] + cerivastatin-M1 [cytosol] -> ADP [cytosol] + H+ [cytosol] + Pi [cytosol] + cerivastatin-M1 [extracellular]
   Genes: ABCG2

132. efflux of cerivastatin-M23 into bile
   ATP [cytosol] + H2O [cytosol] + cerivastatin-M23 [cytosol] -> ADP [cytosol] + H+ [cytosol] + Pi [cytosol] + cerivastatin-M23 [extracellular]
   Genes: ABCG2

133. exit of cerivastatin-M23 into hepatic vein
   cerivastatin-M23 [cytosol] <-> cerivastatin-M23 [extracellular]
   Evidence: PMID 10976657

134. uptake of gliclazide into enterocytes
   Gliclazide [extracellular] <-> Gliclazide [cytosol]
   Evidence: PMID 18844675, 1794262

135. GLZitr
   Gliclazide [cytosol] <-> Gliclazide [endoplasmic reticulum]

136. oxidation of gliclazide to 6-beta-OH-gliclazide in hepatocytes, EC 1.14.13.-, 1.14.14.1
   H+ + NADPH + O2 + Gliclazide -> H2O + NADP+ + 6-beta-OH-gliclazide  (endoplasmic reticulum)
   Genes: CYP2D6 or CYP2C9 or CYP2C8
   Evidence: PMID 18204476, 1794262, 17517049, 8825191, 3984386

137. oxidation of gliclazide to 7-beta-OH-gliclazide in hepatocytes, EC 1.14.13.-, 1.14.14.1
   H+ + NADPH + O2 + Gliclazide -> H2O + NADP+ + 7-beta-OH-gliclazide  (endoplasmic reticulum)
   Genes: CYP2C9 or CYP2C8
   Evidence: PMID 18204476, 1794262, 17517049, 8825191, 3984386

138. oxidation of gliclazide to methyl-hydroxy-gliclazide in hepatocytes, EC 1.14.13.-, 1.14.14.1
   H+ + NADPH + O2 + Gliclazide -> H2O + NADP+ + Methyl-hydroxy-gliclazide  (endoplasmic reticulum)
   Genes: CYP2C18 or CYP2C9
   Evidence: PMID 18204476, 1794262, 17517049, 8825191, 3984386

139. passive diffusion of ibuprofen_R
   ibuprofen-R [extracellular] <-> ibuprofen-R [cytosol]
   Evidence: PMID 20726987

140. thioesterification of ibuprofen_R in hepatocytes, EC 6.2.1.3
   ATP + CoA + ibuprofen-R -> AMP + PPi + ibuprofen-CoA-R form  (cytosol)
   Genes: ACSL1
   Evidence: PMID 10725307, 1859831, 8381432, 18988084

141. chiral conversion of R to S form of iburpofen in hepatocytes, EC 5.1.99.4
   ibuprofen-CoA-R form <-> ibuprofen-CoA-S form  (cytosol)
   Genes: AMACR
   Evidence: PMID 8381432, 19949916

142. hydrolysis of ibuprofen-CoA in hepatocytes, EC 3.1.2.2, 3.1.2.27, 3.1.2.-
   H2O + ibuprofen-CoA-S form -> CoA + H+ + ibuprofen-S  (cytosol)
   Genes: ACOT8 or ACOT2 or ACOT11 or ACOT4
   Evidence: PMID 9299485

143. IBUP Sitr
   ibuprofen-S [cytosol] <-> ibuprofen-S [endoplasmic reticulum]

144. glucuronidation of ibuprofen in hepatocytes, EC 2.4.1.17
   UDP-glucuronate + ibuprofen-S -> UDP + ibuprofen acyl glucuronide  (endoplasmic reticulum)
   Genes: UGT2B7
   Evidence: PMID 21862693, 11154740, 10836148, 20926620

145. oxidation of S-ibuprofen to 1-hydroxy ibuprofen, EC 1.14.13.-
   H+ + NADPH + O2 + ibuprofen-S -> H2O + NADP+ + 1-hydroxy S-ibuprofen  (endoplasmic reticulum)
   Genes: CYP2C9
   Evidence: PMID 12296989

146. glucuronidation of 1-hydroxy ibuprofen, EC 2.4.1.17
   UDP-glucuronate + 1-hydroxy S-ibuprofen -> UDP + 1-hydroxy S-ibuprofen-glucuronide  (endoplasmic reticulum)
   Genes: UGT2B7
   Evidence: PMID 9515184

147. oxidation of S-ibuprofen to 2-hydroxy-ibuprofen in heaptocytes, EC 1.14.13.-, 1.14.14.1
   H+ + NADPH + O2 + ibuprofen-S -> H2O + NADP+ + 2-hydroxy-S-ibuprofen  (endoplasmic reticulum)
   Genes: CYP2C9 or CYP2C8 or CYP3A4
   Evidence: PMID 9296349, 12296989, 18787056

148. glucuronidation of S-2-hydroxy ibuprofen, EC 2.4.1.17
   UDP-glucuronate + 2-hydroxy-S-ibuprofen -> UDP + 2-hydroxy S-ibuprofen-glucuronide  (endoplasmic reticulum)
   Genes: UGT2B7
   Evidence: PMID 9515184

149. oxidation of S-ibuprofen to 3-hydroxy-ibuprofen in heaptocytes, EC 1.14.13.-, 1.14.14.1
   H+ + NADPH + O2 + ibuprofen-S -> H2O + NADP+ + 3-hydroxy S-ibuprofen  (endoplasmic reticulum)
   Genes: CYP2C9 or CYP2C8 or CYP3A4
   Evidence: PMID 9296349, 18787056

150. glucuronidation of S-3-hydroxy ibuprofen, EC 2.4.1.17
   UDP-glucuronate + 3-hydroxy S-ibuprofen -> UDP + 3-hydroxy S-ibuprofen-glucuronide  (endoplasmic reticulum)
   Genes: UGT2B7
   Evidence: PMID 9515184

151. 3HIBUP Sitr
   3-hydroxy S-ibuprofen [endoplasmic reticulum] <-> 3-hydroxy S-ibuprofen [cytosol]

152. oxidation of S-3-hydroxy ibuprofen to S-carboxy ibuprofen, EC 1.14.13.-
   O2 + 3-hydroxy S-ibuprofen -> H+ + H2O + S-carboxy ibuprofen  (cytosol)
   Genes: CYP2C9
   Evidence: PMID 9515184, 12296989, 9296349

153. CARIBUP Sitr
   S-carboxy ibuprofen [cytosol] <-> S-carboxy ibuprofen [endoplasmic reticulum]

154. glucuronidation of S-carboxy ibuprofen, EC 2.4.1.17
   UDP-glucuronate + S-carboxy ibuprofen -> UDP + S-carboxy ibuprofen glucuronide  (endoplasmic reticulum)
   Genes: UGT2B7
   Evidence: PMID 9515184

155. IBUP Ritr
   ibuprofen-R [cytosol] <-> ibuprofen-R [endoplasmic reticulum]

156. oxidation of R-ibuprofen to 2-hydroxy-ibuprofen in heaptocytes, EC 1.14.13.-, 1.14.14.1
   H+ + NADPH + O2 + ibuprofen-R -> H2O + NADP+ + 2-hydroxy-R-ibuprofen  (endoplasmic reticulum)
   Genes: CYP2C9 or CYP2C8 or CYP3A4
   Evidence: PMID 9296349, 18787056

157. oxidation of R-ibuprofen to 3-hydroxy-ibuprofen in heaptocytes, EC 1.14.13.-, 1.14.14.1
   H+ + NADPH + O2 + ibuprofen-R -> H2O + NADP+ + 3-hydroxy R-ibuprofen  (endoplasmic reticulum)
   Genes: CYP2C9 or CYP2C8 or CYP3A4
   Evidence: PMID 9296349, 18787056

158. 3HIBUP Ritr
   3-hydroxy R-ibuprofen [endoplasmic reticulum] <-> 3-hydroxy R-ibuprofen [cytosol]

159. oxidation of R-3-hydroxy ibuprofen to R-carboxy ibuprofen, EC 1.14.13.-
   O2 + 3-hydroxy R-ibuprofen -> H+ + H2O + R-carboxy ibuprofen  (cytosol)
   Genes: CYP2C9
   Evidence: PMID 9515184, 12296989, 9296349

160. efflux of N-desmethyl-rosuvastatin into bile
   ATP [cytosol] + H2O [cytosol] + N-desmethyl-rosuvastatin [cytosol] -> ADP [cytosol] + H+ [cytosol] + Pi [cytosol] + N-desmethyl-rosuvastatin [extracellular]
   Genes: ABCG2

161. oxidation of acid metabolite of nifedipine in hepatocytes, EC 1.14.13.-, 1.14.14.1
   H+ + NADPH + O2 + acid metabolite of nifedipine -> H2O + NADP+ + hydroxy metabolite of nifedipine  (endoplasmic reticulum)
   Genes: CYP3A5 or CYP3A4
   Evidence: PMID 3203042, 12814972, 3609112

162. efflux of pitavastatin-M3 into bile
   ATP [cytosol] + H2O [cytosol] + pitavastatin-M3 [cytosol] -> ADP [cytosol] + H+ [cytosol] + Pi [cytosol] + pitavastatin-M3 [extracellular]
   Genes: ABCG2

163. efflux of pravastatin glucuronide into bile
   ATP [cytosol] + H2O [cytosol] + pravastatin glucuronide [cytosol] -> ADP [cytosol] + H+ [cytosol] + Pi [cytosol] + pravastatin glucuronide [extracellular]
   Genes: ABCC2 or ABCB11 or ABCG2
   Evidence: PMID 16714062, 17177112

164. exit of pravastatin glucuronide into hepatic vein
   pravastatin glucuronide [cytosol] <-> pravastatin glucuronide [extracellular]
   Evidence: PMID 1680649, 11192473, 9804052, 16714062, 18563955

165. efflux of rosuvastatin-5S-lactone into bile
   ATP [cytosol] + H2O [cytosol] + rosuvastatin-5S-lactone [cytosol] -> ADP [cytosol] + H+ [cytosol] + Pi [cytosol] + rosuvastatin-5S-lactone [extracellular]
   Genes: ABCG2

166. conversion of lactone to open acid form of rosuvastatin, EC 3.1.1.81
   2 H2O + rosuvastatin-5S-lactone -> 2 H+ + rosuvastatin  (cytosol)
   Genes: PON3
   Evidence: PMID 14693307, 11256847, 22108655, 11950779, 15801541

167. efflux of triol metabolite of pravastatin into bile
   ATP [cytosol] + H2O [cytosol] + triol metabolite of pravastatin [cytosol] -> ADP [cytosol] + H+ [cytosol] + Pi [cytosol] + triol metabolite of pravastatin [extracellular]
   Genes: ABCC2 or ABCB11 or ABCG2
   Evidence: PMID 16714062, 17177112

168. exit of triol metabolite of pravastatin into hepatic vein
   triol metabolite of pravastatin [cytosol] <-> triol metabolite of pravastatin [extracellular]
   Evidence: PMID 1680649, 11192473, 9804052, 16714062, 18563955

169. TMDitr
   Torasemide [cytosol] <-> Torasemide [endoplasmic reticulum]

170. tolyl methylhydroxylation of torasemide in hepatocytes, EC 1.14.13.-
   H+ + NADPH + O2 + Torasemide -> H2O + NADP+ + Torasemide-M1  (endoplasmic reticulum)
   Genes: CYP2C9
   Evidence: PMID 7891318, 9474471, 15592327, 16969365, 19442083

171. oxidation of torasemide-M1 to M5 in hepatocytes, EC 1.14.13.-
   O2 + Torasemide-M1 -> H+ + H2O + Torasemide-M5  (endoplasmic reticulum)
   Genes: CYP2C9
   Evidence: PMID 7891318, 9474471, 15592327, 16969365, 19442083

172. NFDACitr
   acid metabolite of nifedipine [endoplasmic reticulum] <-> acid metabolite of nifedipine [cytosol]

173. exit of acid metabolite of nifedipine into portal vein
   acid metabolite of nifedipine [cytosol] <-> acid metabolite of nifedipine [extracellular]
   Evidence: PMID 3203042

174. oxidation of tacrolimus in hepatocytes, EC 1.14.13.-, 1.14.14.1
   H+ + NADPH + O2 + Tacrolimus -> H2O + NADP+ + 12-HT or M-VI, 12-hydroxy tacrolimus  (endoplasmic reticulum)
   Genes: CYP3A5 or CYP3A4
   Evidence: PMID 16501005, 12190331, 7536652, 1382896, 17965516

175. oxidation of 4-OH-midazolam to 1,4-Dihydroxy-midazolam in hepatocytes, EC 1.14.13.-, 1.14.14.1
   H+ + NADPH + O2 + 4-OH-midazolam -> H2O + NADP+ + 1,4-Dihydroxy-midazolam  (endoplasmic reticulum)
   Genes: CYP3A5 or CYP3A4
   Evidence: PMID 8689807, 3196361, 8185679, 18256203, 17635335

176. oxidation of 1-OH-midazolam to 1,4-Dihydroxy-midazolam in hepatocytes, EC 1.14.13.-, 1.14.14.1
   H+ + NADPH + O2 + 1'-OH-midazolam -> H2O + NADP+ + 1,4-Dihydroxy-midazolam  (endoplasmic reticulum)
   Genes: CYP3A5 or CYP3A4
   Evidence: PMID 8689807, 3196361, 8185679, 18256203, 17635335

177. glucuronidation of 1-OH-midazolam in enterocytes
   UDP-glucuronate + 1'-OH-midazolam -> H+ + UDP + 1'-OH-midazolam-glucuronide  (endoplasmic reticulum)
   Genes: UGT2B4 or UGT2B7
   Evidence: PMID 17998299

178. oxidation of midazolam to 1-OH-midazolam in hepatocytes, EC 1.14.13.-, 1.14.14.1
   H+ + NADPH + O2 + Midazolam -> H2O + NADP+ + 1'-OH-midazolam  (endoplasmic reticulum)
   Genes: CYP3A5 or CYP3A4
   Evidence: PMID 8689807, 3196361, 8185679, 18256203, 17635335

179. conversion of 3-hydroxy-lovastatin lactone to acid form, EC 3.1.1.2
   H2O + 3''-hydroxy-lovastatin lactone form -> H+ + 3''-hydroxy-lovastatin acid form  (cytosol)
   Genes: PON3
   Evidence: PMID 1929403

180. oxidation of acetaminophen to 3-OH-acetaminophen in hepatocytes, EC 1.14.13.-
   H+ + NADPH + O2 + acetaminophen/paracetamol -> H2O + NADP+ + 3-hydroxy-acetaminophen  (endoplasmic reticulum)
   Genes: CYP2E1 or CYP2A6
   Evidence: PMID 11095574

181. glucuronidation of 4-OH-midazolam in enterocytes
   UDP-glucuronate + 4-OH-midazolam -> H+ + UDP + 4-OH-midazolam-glucuronide  (endoplasmic reticulum)
   Genes: UGT2B4 or UGT2B7
   Evidence: PMID 8689807, 3196361, 8185679, 18256203, 17998299

182. oxidation of midazolam to 4-OH-midazolam in hepatocytes, EC 1.14.13.-, 1.14.14.1
   H+ + NADPH + O2 + Midazolam -> H2O + NADP+ + 4-OH-midazolam  (endoplasmic reticulum)
   Genes: CYP3A5 or CYP3A4
   Evidence: PMID 8689807, 3196361, 8185679, 18256203, 17635335

183. conversion of lactone form of 6-beta-hydroxy-lovastatin to acid form, EC 3.1.1.2
   H2O + 6'-beta-hydroxy-lovastatin lactone form -> H+ + 6'-beta-hydroxy-lovastatin-acid form  (cytosol)
   Genes: PON3
   Evidence: PMID 7905377

184. acid catalyzed rearrangement of 6-beta-hydroxy-lovastatin-acid form
   6'-beta-hydroxy-lovastatin-acid form -> 3'-hydroxy-iso-delta-4',5'-hydroxy acid form of lovastatin  (cytosol)
   Evidence: PMID 7905377

185. release of 3-hydroxy-iso-delta-4,5-hydroxy acid form of lovastatin into bile
   ATP [cytosol] + H2O [cytosol] + 3'-hydroxy-iso-delta-4',5'-hydroxy acid form of lovastatin [cytosol] -> ADP [cytosol] + H+ [cytosol] + Pi [cytosol] + 3'-hydroxy-iso-delta-4',5'-hydroxy acid form of lovastatin [extracellular]
   Genes: ABCB1

186. conversion of lactone form of 6-exomethylene-lovastatin to acid form, EC 3.1.1.2
   H2O + 6'-exomethylene-lovastatin lactone form -> H+ + 6'-exomethylene-lovastatin-acid form  (cytosol)
   Genes: PON3
   Evidence: PMID 9929499, 15772423, 1929403

187. release of 6-exomethylene-lovastatin-acid form into bile
   ATP [cytosol] + H2O [cytosol] + 6'-exomethylene-lovastatin-acid form [cytosol] -> ADP [cytosol] + H+ [cytosol] + Pi [cytosol] + 6'-exomethylene-lovastatin-acid form [extracellular]
   Genes: ABCB1

188. efflux of acetaminophen by P-gp from the enterocytes into lumen, EC 3.6.3.44
   ATP [cytosol] + H2O [cytosol] + acetaminophen/paracetamol [cytosol] -> ADP [cytosol] + H+ [cytosol] + Pi [cytosol] + acetaminophen/paracetamol [extracellular]
   Genes: ABCB1
   Evidence: PMID 16930294, 20955690

189. uptake of acetaminophen by the hepatocytes
   ATP [cytosol] + H2O [cytosol] + acetaminophen/paracetamol [extracellular] -> ADP [cytosol] + H+ [cytosol] + Pi [cytosol] + acetaminophen/paracetamol [cytosol]
   Genes: ABCC3

190. sulphation of acetaminophen in hepatocytes, EC 2.8.2.1
   PAPS + acetaminophen/paracetamol -> H+ + PAP + sulphate-conjugate-acetaminophen  (cytosol)
   Genes: SULT1A1
   Evidence: PMID 2088871, 11535246, 9194521, 11215692

191. efflux of acetaminophen-sulphate into hepatic vein
   ATP [cytosol] + H2O [cytosol] + sulphate-conjugate-acetaminophen [cytosol] -> ADP [cytosol] + H+ [cytosol] + Pi [cytosol] + sulphate-conjugate-acetaminophen [extracellular]
   Genes: ABCC3 or ABCC4
   Evidence: PMID 17640958

192. ACMPitr
   acetaminophen/paracetamol [cytosol] <-> acetaminophen/paracetamol [endoplasmic reticulum]

193. efflux of acetaminophen-glutathione-conjugate from enterocytes into portal blood
   ATP [cytosol] + H2O [cytosol] + acetaminophen-glutathione-conjugate [cytosol] -> ADP [cytosol] + H+ [cytosol] + Pi [cytosol] + acetaminophen-glutathione-conjugate [extracellular]
   Genes: ABCC3

194. uptake of acetaminophen-glutathione-conjugate by the hepatocytes
   ATP [cytosol] + H2O [cytosol] + acetaminophen-glutathione-conjugate [extracellular] -> ADP [cytosol] + H+ [cytosol] + Pi [cytosol] + acetaminophen-glutathione-conjugate [cytosol]
   Genes: ABCC3

195. efflux of acetaminophen-glucuronide-conjugate from enterocytes into portal blood
   ATP [cytosol] + H2O [cytosol] + Acetaminophen glucuronide [cytosol] -> ADP [cytosol] + H+ [cytosol] + Pi [cytosol] + Acetaminophen glucuronide [extracellular]
   Genes: ABCC3

196. uptake of acetaminophen-glucuronide-conjugate by the hepatocytes
   ATP [cytosol] + H2O [cytosol] + Acetaminophen glucuronide [extracellular] -> ADP [cytosol] + H+ [cytosol] + Pi [cytosol] + Acetaminophen glucuronide [cytosol]
   Genes: ABCC3

197. alternative pathway for formation of AM19 from AM1 in hepatocytes, EC 1.14.13.-, 1.14.14.1
   H+ + NADPH + O2 + AM1 (cyclosporine) -> H2O + NADP+ + AM19 (cyclosporine)  (endoplasmic reticulum)
   Genes: CYP3A5 or CYP3A4
   Evidence: PMID 8595701

198. oxidation of cyclosporine to AM1 in hepatocytes, EC 1.14.13.-, 1.14.14.1
   H+ + NADPH + O2 + cyclosporine -> H2O + NADP+ + AM1 (cyclosporine)  (endoplasmic reticulum)
   Genes: CYP3A5 or CYP3A4
   Evidence: PMID 8361996, 2568911, 10503812

199. oxidation of cyclosporine to AM9 in hepatocytes, EC 1.14.13.-, 1.14.14.1
   H+ + NADPH + O2 + cyclosporine -> H2O + NADP+ + AM9 (cyclosporine)  (endoplasmic reticulum)
   Genes: CYP3A5 or CYP3A4
   Evidence: PMID 8361996, 2568911, 10503812

200. uptake of cyclosporine by the enterocytes
   cyclosporine [extracellular] <-> cyclosporine [cytosol]
   Evidence: PMID 1540489

201. efflux of cyclosporine by P-gp from the enterocytes into lumen, EC 3.6.3.44
   ATP [cytosol] + H2O [cytosol] + cyclosporine [cytosol] -> ADP [cytosol] + H+ [cytosol] + Pi [cytosol] + cyclosporine [extracellular]
   Genes: ABCB1
   Evidence: PMID 20103563

202. CSAitr
   cyclosporine [cytosol] <-> cyclosporine [endoplasmic reticulum]

203. oxidation of losartan to active metabolite EXP3174 (M6) in hepatocytes, EC 1.14.13.-
   O2 + Losartan -> H+ + H2O + Losartan-E3174/ losartan-M6  (endoplasmic reticulum)
   Genes: CYP2C9 or CYP3A4
   Evidence: PMID 16029066, 7736913, 1352222, 8529329, 7736926, 11408373

204. efflux of losartan by P-gp from the enterocytes into lumen, EC 3.6.3.44
   ATP [cytosol] + H2O [cytosol] + Losartan [cytosol] -> ADP [cytosol] + H+ [cytosol] + Pi [cytosol] + Losartan [extracellular]
   Genes: ABCB1
   Evidence: PMID 20103563

205. uptake of losartan via antiport into enterocytes
   chloride [cytosol] + Losartan [extracellular] <-> chloride [extracellular] + Losartan [cytosol]
   Evidence: PMID 12024214

206. LSTNitr
   Losartan [cytosol] <-> Losartan [endoplasmic reticulum]

207. oxidation of losartan to Losartan-M1 in hepatocytes, EC 1.14.13.-
   H+ + NADPH + O2 + Losartan -> H2O + NADP+ + Losartan-M1  (endoplasmic reticulum)
   Genes: CYP2C9 or CYP3A4
   Evidence: PMID 16029066, 1352222, 18378273

208. oxidation of losartan to Losartan-M2 in hepatocytes, EC 1.14.13.-
   H+ + NADPH + O2 + Losartan -> H2O + NADP+ + Losartan-M2  (endoplasmic reticulum)
   Genes: CYP2C9 or CYP3A4
   Evidence: PMID 16029066, 1352222, 18378273

209. oxidation of losartan to Losartan-M5 in hepatocytes, EC 1.14.13.-
   H+ + NADPH + O2 + Losartan -> H2O + NADP+ + Losartan-M5  (endoplasmic reticulum)
   Genes: CYP2C9 or CYP3A4
   Evidence: PMID 16029066, 1352222, 18378273

210. glucuronidation of losartan to losartan-M7/Losartan-N2-glucuronide in hepatocytes, EC 2.4.1.17
   UDP-glucuronate + Losartan -> UDP + Losartan-N2-glucuronide / Losartan-M7  (endoplasmic reticulum)
   Genes: UGT2B7 or UGT2B17
   Evidence: PMID 16029066, 1352222, 18378273

211. efflux of Torasemide into hepatic vein
   chloride [extracellular] + Torasemide [cytosol] <-> chloride [cytosol] + Torasemide [extracellular]
   Evidence: PMID 9474471, 16934049, 10919840

212. conversion of pro-durg lovastatin to active hydroxyacid form in hepatocytes, EC 3.1.1.2
   H2O + lovastatin lactone form -> H+ + lovastatin-hydroxyacid form  (cytosol)
   Genes: PON3
   Evidence: PMID 9929499, 15772423, 1929403

213. efflux of lovastatin acid by P-gp from the enterocytes into lumen, EC 3.6.3.44
   ATP [cytosol] + H2O [cytosol] + lovastatin-hydroxyacid form [cytosol] -> ADP [cytosol] + H+ [cytosol] + Pi [cytosol] + lovastatin-hydroxyacid form [extracellular]
   Genes: ABCB1
   Evidence: PMID 20103563

214. LVSTACIDitr
   lovastatin-hydroxyacid form [cytosol] <-> lovastatin-hydroxyacid form [endoplasmic reticulum]

215. hydroxylation of lovastatin-hydroxyacid form to 6-beta-hydroxy-lovastatin-acid form, EC 1.14.13.-, 1.14.14.1
   H+ + NADPH + O2 + lovastatin-hydroxyacid form -> H2O + NADP+ + 6'-beta-hydroxy-lovastatin-acid form  (endoplasmic reticulum)
   Genes: CYP3A5 or CYP2C8 or CYP3A4
   Evidence: PMID 15998357

216. hydroxylation of lovastatin-hydroxyacid form to 6-beta-hydroxy-lovastatin-acid form, EC 1.14.13.-, 1.14.14.1
   H+ + NADPH + O2 + lovastatin-hydroxyacid form -> 2 H2O + NADP+ + 6'-exomethylene-lovastatin-acid form  (endoplasmic reticulum)
   Genes: CYP3A5 or CYP2C8 or CYP3A4
   Evidence: PMID 15998357

217. oxidation of lovastatin to 3-hydroxy-lovastatin in hepatocytes, EC 1.14.13.-, 1.14.14.1
   H+ + NADPH + O2 + lovastatin lactone form -> H2O + NADP+ + 3''-hydroxy-lovastatin lactone form  (endoplasmic reticulum)
   Genes: CYP3A5 or CYP2C8 or CYP3A4
   Evidence: PMID 1929403, 15998357, 11029845

218. 3HLVSTitr
   3''-hydroxy-lovastatin lactone form [endoplasmic reticulum] <-> 3''-hydroxy-lovastatin lactone form [cytosol]

219. oxidation of lovastatin to 6-beta-hydroxy-lovastatin in hepatocytes, EC 1.14.13.-, 1.14.14.1
   H+ + NADPH + O2 + lovastatin lactone form -> H2O + NADP+ + 6'-beta-hydroxy-lovastatin lactone form  (endoplasmic reticulum)
   Genes: CYP3A5 or CYP2C8 or CYP3A4
   Evidence: PMID 1929403, 15998357, 11029845

220. 6HLVSTitr
   6'-beta-hydroxy-lovastatin lactone form [endoplasmic reticulum] <-> 6'-beta-hydroxy-lovastatin lactone form [cytosol]

221. oxidation of lovastatin to 6-exomethylene-lovastatin in hepatocytes, EC 1.14.13.-, 1.14.14.1
   H+ + NADPH + O2 + lovastatin lactone form -> 2 H2O + NADP+ + 6'-exomethylene-lovastatin lactone form  (endoplasmic reticulum)
   Genes: CYP3A5 or CYP2C8 or CYP3A4
   Evidence: PMID 1929403, 15998357, 11029845

222. 6MELVSTitr
   6'-exomethylene-lovastatin lactone form [endoplasmic reticulum] <-> 6'-exomethylene-lovastatin lactone form [cytosol]

223. efflux of lovastatin lactone by P-gp from the enterocytes into lumen, EC 3.6.3.44
   ATP [cytosol] + H2O [cytosol] + lovastatin lactone form [cytosol] -> ADP [cytosol] + H+ [cytosol] + Pi [cytosol] + lovastatin lactone form [extracellular]
   Genes: ABCB1
   Evidence: PMID 20103563

224. uptake of lovastatin by enterocytes
   lovastatin lactone form [extracellular] <-> lovastatin lactone form [cytosol]
   Evidence: PMID 16714062

225. LVSTitr
   lovastatin lactone form [cytosol] <-> lovastatin lactone form [endoplasmic reticulum]

226. uptake of midazolam by enterocytes
   Midazolam [extracellular] <-> Midazolam [cytosol]
   Evidence: PMID 17498391

227. efflux of midazolam by P-gp from the enterocytes into lumen, EC 3.6.3.44
   ATP [cytosol] + H2O [cytosol] + Midazolam [cytosol] -> ADP [cytosol] + H+ [cytosol] + Pi [cytosol] + Midazolam [extracellular]
   Genes: ABCB1
   Evidence: PMID 12751631

228. MDZitr
   Midazolam [cytosol] <-> Midazolam [endoplasmic reticulum]

229. efflux of acetaminophen-mercapturate-conjugate from enterocytes into portal blood
   ATP [cytosol] + H2O [cytosol] + acetaminophen-mercapturate-conjugate/N-acetyl-cysteine-acetaminophen [cytosol] -> ADP [cytosol] + H+ [cytosol] + Pi [cytosol] + acetaminophen-mercapturate-conjugate/N-acetyl-cysteine-acetaminophen [extracellular]
   Genes: ABCC3

230. uptake of acetaminophen-mercapturate-conjugate by the hepatocytes
   ATP [cytosol] + H2O [cytosol] + acetaminophen-mercapturate-conjugate/N-acetyl-cysteine-acetaminophen [extracellular] -> ADP [cytosol] + H+ [cytosol] + Pi [cytosol] + acetaminophen-mercapturate-conjugate/N-acetyl-cysteine-acetaminophen [cytosol]
   Genes: ABCC3

231. beta-glucuronidation of simvastatin-acyl-glucuronide to simvastatin dihydroxy acid form, EC 3.2.1.31
   H2O + simvastatin-acyl-glucuronide -> glucuronate + H+ + simvastatin dihydroxy acid form  (endoplasmic reticulum)
   Genes: GUSB
   Evidence: PMID 11950779

232. glucuronidation of the open acid form of simvastatin, EC 2.4.1.17
   UDP-glucuronate + simvastatin dihydroxy acid form -> UDP + simvastatin-acyl-glucuronide  (endoplasmic reticulum)
   Genes: UGT1A1 or UGT1A3
   Evidence: PMID 11950779

233. uptake of tacrolimus by enterocytes
   Tacrolimus [extracellular] <-> Tacrolimus [cytosol]
   Evidence: PMID 12676880

234. efflux of tacrolimus into intestinal lumen by P-gp
   ATP [cytosol] + H2O [cytosol] + Tacrolimus [cytosol] -> ADP [cytosol] + H+ [cytosol] + Pi [cytosol] + Tacrolimus [extracellular]
   Genes: ABCB1
   Evidence: PMID 12190331, 12676880

235. TACRitr
   Tacrolimus [cytosol] <-> Tacrolimus [endoplasmic reticulum]